Metabolic pathways - Theobroma cacao (cacao) (part 7 of 14)
KEGG pathway tcc01100
Organism: Theobroma cacao (cacao) (Eukaryotes > Plants > Eudicots > Mallow family)
Projected from a reference pathway through KEGG orthologs, so not all of it need apply to this organism.

Pimeloyl-ACP biosynthesis, BioC-BioH pathway, malonyl-ACP => pimeloyl-ACP (module M00572, partly present)
Step 5: Enoylglutaryl-[acp] methyl ester <=> Glutaryl-[acp] methyl ester. Enoylglutaryl-[acp] methyl ester + NADPH + H+ <=> Glutaryl-[acp] methyl ester + NADP+ (R10118, EC 1.3.1.10). Catalysed by enoyl-[acyl-carrier protein] reductase I: MOD1, 18599097.
Step 6: Glutaryl-[acp] methyl ester <=> 3-Ketopimeloyl-[acp] methyl ester. Glutaryl-[acp] methyl ester + Malonyl-[acyl-carrier protein] <=> 3-Ketopimeloyl-[acp] methyl ester + CO2 + Acyl-carrier protein (R10119, EC 2.3.1.179). Catalysed by 3-oxoacyl-[acyl-carrier-protein] synthase II: 18588235, 18596268, 18596271, KASI, 18606735, 18612406.
Step 7: 3-Ketopimeloyl-[acp] methyl ester <=> 3-Hydroxypimeloyl-[acp] methyl ester. 3-Ketopimeloyl-[acp] methyl ester + NADPH + H+ <=> 3-Hydroxypimeloyl-[acp] methyl ester + NADP+ (R10120, EC 1.1.1.100). Catalysed by 3-oxoacyl-[acyl-carrier protein] reductase: 108660444, 18600286, 18609697.
Step 8: 3-Hydroxypimeloyl-[acp] methyl ester <=> Enoylpimeloyl-[acp] methyl ester. 3-Hydroxypimeloyl-[acp] methyl ester <=> Enoylpimeloyl-[acp] methyl ester + H2O (R10121, EC 4.2.1.59). Catalysed by 3-hydroxyacyl-[acyl-carrier-protein] dehydratase: 18611607.
Step 9: Enoylpimeloyl-[acp] methyl ester <=> Pimeloyl-[acyl-carrier protein] methyl ester. Enoylpimeloyl-[acp] methyl ester + NADPH + H+ <=> Pimeloyl-[acyl-carrier protein] methyl ester + NADP+ (R10122, EC 1.3.1.10). Catalysed by enoyl-[acyl-carrier protein] reductase I: MOD1, 18599097.
Step 10: Pimeloyl-[acyl-carrier protein] methyl ester <=> Pimeloyl-[acyl-carrier protein]. Reaction R09725. No gene is listed for this step.

Heme biosynthesis, bacteria, glutamyl-tRNA => coproporphyrin III => heme (module M00926, partly present)
Step 1: L-Glutamyl-tRNA(Glu) <=> (S)-4-Amino-5-oxopentanoate. Reaction R04109 (18591872), as in step 2 of module M00121.
Step 2: (S)-4-Amino-5-oxopentanoate <=> 5-Aminolevulinate. Reaction R02272 (18605158), as in step 3 of module M00121.
Step 3: 5-Aminolevulinate <=> Porphobilinogen. Reaction R00036 (18592358), as in step 4 of module M00121.
Step 4: Porphobilinogen <=> Hydroxymethylbilane. Reaction R00084 (HEMC), as in step 5 of module M00121.
Step 5: Hydroxymethylbilane <=> Uroporphyrinogen III. Reaction R03165 (HEMD), as in step 6 of module M00121.
Step 6: Uroporphyrinogen III <=> Coproporphyrinogen III. Reaction R03197 (HEME2, HEME1), as in step 7 of module M00121.
Step 7: Coproporphyrinogen III <=> Coproporphyrin III. Coproporphyrinogen III + 3 Oxygen <=> Coproporphyrin III + 3 Hydrogen peroxide (R04178, EC 1.3.3.15). Catalysed by protoporphyrinogen/coproporphyrinogen III oxidase: HEMG2, 18613819.
Step 8: Coproporphyrin III <=> Fe-coproporphyrin III. Fe-coproporphyrin III + 2 H+ <=> Coproporphyrin III + Fe2+ (R11329, EC 4.99.1.9). Catalysed by protoporphyrin/coproporphyrin ferrochelatase: 18588040, 18612914.
Step 9: Fe-coproporphyrin III <=> Heme. Reaction R11522. No gene is listed for this step.

KDO2-lipid A biosynthesis, Raetz pathway, LpxL-LpxM type (module M00060, partly present)
Step 1: UDP-N-acetyl-alpha-D-glucosamine <=> UDP-3-O-(3-hydroxytetradecanoyl)-N-acetylglucosamine. (3R)-3-Hydroxytetradecanoyl-[acyl-carrier protein] + UDP-N-acetyl-alpha-D-glucosamine <=> Acyl-carrier protein + UDP-3-O-(3-hydroxytetradecanoyl)-N-acetylglucosamine (R04567, EC 2.3.1.129). Catalysed by UDP-N-acetylglucosamine acyltransferase: LPXA (18588422).
Step 2: UDP-3-O-(3-hydroxytetradecanoyl)-N-acetylglucosamine <=> UDP-3-O-(3-hydroxytetradecanoyl)-D-glucosamine. UDP-3-O-(3-hydroxytetradecanoyl)-N-acetylglucosamine + H2O <=> UDP-3-O-(3-hydroxytetradecanoyl)-D-glucosamine + Acetate (R04587, EC 3.5.1.108). Catalysed by UDP-3-O-[3-hydroxymyristoyl] N-acetylglucosamine deacetylase: LPXC1 (18609877).
Step 3: UDP-3-O-(3-hydroxytetradecanoyl)-D-glucosamine <=> UDP-2,3-bis(3-hydroxytetradecanoyl)glucosamine. UDP-3-O-(3-hydroxytetradecanoyl)-D-glucosamine + (3R)-3-Hydroxytetradecanoyl-[acyl-carrier protein] <=> UDP-2,3-bis(3-hydroxytetradecanoyl)glucosamine + Acyl-carrier protein (R04550, EC 2.3.1.191). Catalysed by UDP-3-O-[3-hydroxymyristoyl] glucosamine N-acyltransferase: 18597083.
Step 4: UDP-2,3-bis(3-hydroxytetradecanoyl)glucosamine <=> Lipid X. Reaction R04549. No gene is listed for this step.
Step 5: UDP-2,3-bis(3-hydroxytetradecanoyl)glucosamine + Lipid X <=> Lipid A disaccharide. UDP-2,3-bis(3-hydroxytetradecanoyl)glucosamine + Lipid X <=> UDP + Lipid A disaccharide (R04606, EC 2.4.1.182). Catalysed by lipid-A-disaccharide synthase: LPXB (18612378).
Step 6: Lipid A disaccharide <=> 2,3,2'3'-Tetrakis(3-hydroxytetradecanoyl)-D-glucosaminyl-1,6-beta-D-glucosamine 1,4'-bisphosphate. ATP + Lipid A disaccharide <=> ADP + 2,3,2'3'-Tetrakis(3-hydroxytetradecanoyl)-D-glucosaminyl-1,6-beta-D-glucosamine 1,4'-bisphosphate (R04657, EC 2.7.1.130). Catalysed by tetraacyldisaccharide 4'-kinase: LPXK (18593477).
Step 7: 2,3,2'3'-Tetrakis(3-hydroxytetradecanoyl)-D-glucosaminyl-1,6-beta-D-glucosamine 1,4'-bisphosphate <=> 3-Deoxy-D-manno-octulosonyl-lipid IV(A). 2,3,2'3'-Tetrakis(3-hydroxytetradecanoyl)-D-glucosaminyl-1,6-beta-D-glucosamine 1,4'-bisphosphate + CMP-3-deoxy-D-manno-octulosonate <=> 3-Deoxy-D-manno-octulosonyl-lipid IV(A) + CMP (R04658, EC 2.4.99.12). Catalysed by 3-deoxy-D-manno-octulosonic-acid transferase: KDTA (18598135).
Step 8: 3-Deoxy-D-manno-octulosonyl-lipid IV(A) <=> KDO2-lipid IVA. 3-Deoxy-D-manno-octulosonyl-lipid IV(A) + CMP-3-deoxy-D-manno-octulosonate <=> KDO2-lipid IVA + CMP (R05074, EC 2.4.99.13). Catalysed by 3-deoxy-D-manno-octulosonic-acid transferase: KDTA.
Step 9: KDO2-lipid IVA <=> Lauroyl-KDO2-lipid IV(A). Reaction R05146. No gene is listed for this step.
Step 10: Lauroyl-KDO2-lipid IV(A) <=> KDO2-lipid A. Reaction R05075. No gene is listed for this step.

Siroheme biosynthesis, glutamyl-tRNA => siroheme (module M00846, partly present)
Step 1: L-Glutamyl-tRNA(Glu) <=> (S)-4-Amino-5-oxopentanoate. Reaction R04109 (18591872), as in step 2 of module M00121.
Step 2: (S)-4-Amino-5-oxopentanoate <=> 5-Aminolevulinate. Reaction R02272 (18605158), as in step 3 of module M00121.
Step 3: 5-Aminolevulinate <=> Porphobilinogen. Reaction R00036 (18592358), as in step 4 of module M00121.
Step 4: Porphobilinogen <=> Hydroxymethylbilane. Reaction R00084 (HEMC), as in step 5 of module M00121.
Step 5: Hydroxymethylbilane <=> Uroporphyrinogen III. Reaction R03165 (HEMD), as in step 6 of module M00121.
Step 6: Uroporphyrinogen III <=> Precorrin 2. 2 S-Adenosyl-L-methionine + Uroporphyrinogen III <=> 2 S-Adenosyl-L-homocysteine + Precorrin 2 (R03194, EC 2.1.1.107). Catalysed by uroporphyrin-III C-methyltransferase: UPM1 (18614672).
Step 7: Precorrin 2 <=> Sirohydrochlorin. Reaction R03947. No gene is listed for this step.
Step 8: Sirohydrochlorin <=> Siroheme. Siroheme + 2 H+ <=> Fe2+ + Sirohydrochlorin (R02864, EC 4.99.1.4). Catalysed by sirohydrochlorin ferrochelatase: SIRB (18600811).

Adenine ribonucleotide degradation, AMP => Urate (module M00958, partly present)
Step 1: AMP <=> IMP. AMP + H2O <=> IMP + Ammonia (R00181, EC 3.5.4.6). Catalysed by AMP deaminase: FAC1 (18597517), 18609291.
Step 2: IMP <=> Inosine. IMP + H2O <=> Inosine + Orthophosphate (R01126, EC 3.1.3.5). Catalysed by 5'/3'-nucleotidase: 18588375, 18596155, 18602978, 18602979.
Step 3: From the substrate of step 1: AMP <=> Adenosine. AMP + H2O <=> Adenosine + Orthophosphate (R00183, EC 3.1.3.5). Catalysed by 5'/3'-nucleotidase: 18588375, 18596155, 18602978, 18602979.
Step 4: Adenosine <=> Inosine. Reaction R01560. No gene is listed for this step.
Step 5: Inosine <=> Hypoxanthine. Reaction R01863. No gene is listed for this step.
Step 6: Hypoxanthine <=> Xanthine. Hypoxanthine + NAD+ + H2O <=> Xanthine + NADH + H+ (R01768, EC 1.17.1.4). Catalysed by xanthine dehydrogenase/oxidase: 18589817. Alternatively: Hypoxanthine + Oxygen + H2O <=> Xanthine + Hydrogen peroxide (R01769, EC 1.17.3.2). Catalysed by xanthine dehydrogenase/oxidase: 18589817.
Step 7: Xanthine <=> Urate. Xanthine + NAD+ + H2O <=> Urate + NADH + H+ (R02103, EC 1.17.1.4). Catalysed by xanthine dehydrogenase/oxidase: 18589817. Alternatively: Xanthine + H2O + Oxygen <=> Urate + Hydrogen peroxide (R02107, EC 1.17.3.2). Catalysed by xanthine dehydrogenase/oxidase: 18589817.

Ubiquinone biosynthesis, eukaryotes, 4-hydroxybenzoate + polyprenyl-PP => ubiquinone (module M00128, partly present)
Step 1: 4-Hydroxybenzoate + all-trans-Polyprenyl diphosphate <=> 4-Hydroxy-3-polyprenylbenzoate. all-trans-Polyprenyl diphosphate + 4-Hydroxybenzoate <=> 4-Hydroxy-3-polyprenylbenzoate + Diphosphate (R05000, EC 2.5.1.39). Catalysed by 4-hydroxybenzoate polyprenyltransferase: 108660772, 18608518, 18608672.
Step 2: 4-Hydroxy-3-polyprenylbenzoate <=> 3,4-Dihydroxy-5-polyprenylbenzoate. 4-Hydroxy-3-polyprenylbenzoate + 2 Reduced [2Fe-2S] ferredoxin + Oxygen + 2 H+ <=> 3,4-Dihydroxy-5-polyprenylbenzoate + 2 Oxidized [2Fe-2S] ferredoxin + H2O (R08770, EC 1.14.15.45). Catalysed by 4-hydroxy-3-polyprenylbenzoate 5-hydroxylase / 2-methoxy-6-polyprenylphenol 4-hydroxylase: 18602777.
Step 3: 3,4-Dihydroxy-5-polyprenylbenzoate <=> 3-Methoxy-4-hydroxy-5-polyprenylbenzoate. 3,4-Dihydroxy-5-polyprenylbenzoate + S-Adenosyl-L-methionine <=> 3-Methoxy-4-hydroxy-5-polyprenylbenzoate + S-Adenosyl-L-homocysteine (R08771, EC 2.1.1.114). Catalysed by polyprenyldihydroxybenzoate methyltransferase / 3-demethylubiquinol 3-O-methyltransferase: COQ3 (18612125).
Step 4: 3-Methoxy-4-hydroxy-5-polyprenylbenzoate <=> 2-Polyprenyl-6-methoxyphenol. 3-Methoxy-4-hydroxy-5-polyprenylbenzoate <=> 2-Polyprenyl-6-methoxyphenol + CO2 (R08772, EC 4.1.1.130). Catalysed by 4-hydroxy-3-methoxy-5-polyprenylbenzoate decarboxylase: 18610237.
Step 5: 2-Polyprenyl-6-methoxyphenol <=> 2-Methoxy-6-all-trans-polyprenyl-1,4-benzoquinol. 2-Polyprenyl-6-methoxyphenol + 2 Reduced [2Fe-2S] ferredoxin + Oxygen + 2 H+ <=> 2-Methoxy-6-all-trans-polyprenyl-1,4-benzoquinol + 2 Oxidized [2Fe-2S] ferredoxin + H2O (R13426, EC 1.14.15.46). Catalysed by 4-hydroxy-3-polyprenylbenzoate 5-hydroxylase / 2-methoxy-6-polyprenylphenol 4-hydroxylase: 18602777.
Step 6: 2-Methoxy-6-all-trans-polyprenyl-1,4-benzoquinol <=> 5-Methoxy-2-methyl-3-(all-trans-polyprenyl)benzene-1,4-diol. S-Adenosyl-L-methionine + 2-Methoxy-6-all-trans-polyprenyl-1,4-benzoquinol <=> S-Adenosyl-L-homocysteine + 5-Methoxy-2-methyl-3-(all-trans-polyprenyl)benzene-1,4-diol (R09737, EC 2.1.1.201). Catalysed by 2-methoxy-6-polyprenyl-1,4-benzoquinol methylase: 18589339, 18589917.
Step 7: 5-Methoxy-2-methyl-3-(all-trans-polyprenyl)benzene-1,4-diol => 2-Polyprenyl-3-methyl-6-methoxy-1,4-benzoquinone. Reaction R13456. No gene is listed for this step.
Step 8: 2-Polyprenyl-3-methyl-6-methoxy-1,4-benzoquinone <=> 2-Polyprenyl-3-methyl-5-hydroxy-6-methoxy-1,4-benzoquinone. Reaction R13408. No gene is listed for this step.
Step 9: 2-Polyprenyl-3-methyl-5-hydroxy-6-methoxy-1,4-benzoquinone <=> Ubiquinone. 2-Polyprenyl-3-methyl-5-hydroxy-6-methoxy-1,4-benzoquinone + S-Adenosyl-L-methionine <=> Ubiquinone + S-Adenosyl-L-homocysteine (R08781, EC 2.1.1.64). Catalysed by polyprenyldihydroxybenzoate methyltransferase / 3-demethylubiquinol 3-O-methyltransferase: COQ3.

Malonate semialdehyde pathway, propanoyl-CoA => acetyl-CoA (module M00013, partly present)
Step 1: Propanoyl-CoA <=> Propenoyl-CoA. Propanoyl-CoA + Oxygen <=> Propenoyl-CoA + Hydrogen peroxide (R12356, EC 1.3.3.6). Catalysed by acyl-CoA oxidase: ACX4, ACX1, 18608795, ACX2.
Step 2: Propenoyl-CoA <=> 3-Hydroxypropionyl-CoA. 3-Hydroxypropionyl-CoA <=> Propenoyl-CoA + H2O (R03045, EC 4.2.1.17). Catalysed by enoyl-CoA hydratase: ECHIA.
Step 3: 3-Hydroxypropionyl-CoA <=> 3-Hydroxypropanoate. 3-Hydroxypropanoate + CoA <=> 3-Hydroxypropionyl-CoA + H2O (R03158, EC 3.1.2.4). Catalysed by 3-hydroxyisobutyryl-CoA hydrolase: 18587706, 18588641, 18601304, 18606241, 18608468, 18612263, 18614399.
Step 4: 3-Hydroxypropanoate <=> 3-Oxopropanoate. 3-Hydroxypropanoate + NAD+ <=> 3-Oxopropanoate + NADH + H+ (R01608, EC 1.1.1.59). Catalysed by 3-hydroxyisobutyrate/3-hydroxypropionate dehydrogenase: 18595071.
Step 5: 3-Oxopropanoate <=> Acetyl-CoA. 3-Oxopropanoate + CoA + NAD+ <=> Acetyl-CoA + CO2 + NADH + H+ (R00705, EC 1.2.1.18, 1.2.1.27). Catalysed by malonate-semialdehyde dehydrogenase (acetylating) / methylmalonate-semialdehyde dehydrogenase: 18608183, ALDH6B2 (18608184), 18611437. Alternatively: 3-Oxopropanoate + CoA + NADP+ <=> Acetyl-CoA + CO2 + NADPH + H+ (R00706, EC 1.2.1.18). Catalysed by malonate-semialdehyde dehydrogenase (acetylating) / methylmalonate-semialdehyde dehydrogenase: 18608183, ALDH6B2, 18611437.

Purine degradation, xanthine => urea (module M00546, partly present)
Step 1: Xanthine <=> Urate. Reaction R02103 (18589817), as in step 7 of module M00958. Alternatively: Reaction R02107 (18589817), as in step 7 of module M00958.
Step 2: Urate <=> 5-Hydroxyisourate. Urate + Oxygen + H2O <=> 5-Hydroxyisourate + Hydrogen peroxide (R02106, EC 1.7.3.3). Catalysed by urate oxidase: 18586835.
Step 3: 5-Hydroxyisourate <=> 5-Hydroxy-2-oxo-4-ureido-2,5-dihydro-1H-imidazole-5-carboxylate. 5-Hydroxyisourate + H2O <=> 5-Hydroxy-2-oxo-4-ureido-2,5-dihydro-1H-imidazole-5-carboxylate (R06601, EC 3.5.2.17). Catalysed by 5-hydroxyisourate hydrolase / 2-oxo-4-hydroxy-4-carboxy-5-ureidoimidazoline decarboxylase: 18603803.
Step 4: 5-Hydroxy-2-oxo-4-ureido-2,5-dihydro-1H-imidazole-5-carboxylate <=> (S)-Allantoin. 5-Hydroxy-2-oxo-4-ureido-2,5-dihydro-1H-imidazole-5-carboxylate <=> (S)-Allantoin + CO2 (R06604, EC 4.1.1.97). Catalysed by 5-hydroxyisourate hydrolase / 2-oxo-4-hydroxy-4-carboxy-5-ureidoimidazoline decarboxylase: 18603803.
Step 5: (S)-Allantoin <=> Allantoate. (S)-Allantoin + H2O <=> Allantoate (R02425, EC 3.5.2.5). Catalysed by allantoinase: ALN (18596868).
Step 6: Allantoate <=> Urea. Reaction R02422. No gene is listed for this step.

Ornithine-ammonia cycle (module M00978, partly present)
Step 1: Ammonia <=> L-Glutamine. ATP + L-Glutamate + Ammonia <=> ADP + Orthophosphate + L-Glutamine (R00253, EC 6.3.1.2). Catalysed by glutamine synthetase: 18601193, GS2 (18602866), GLN1.3 (18604409), 18608511.
Step 2: L-Glutamine <=> Carbamoyl phosphate. 2 ATP + L-Glutamine + HCO3- + H2O <=> 2 ADP + Orthophosphate + L-Glutamate + Carbamoyl phosphate (R00575, EC 6.3.5.5). Catalysed by carbamoyl-phosphate synthase large subunit: CARB (18594090); carbamoyl-phosphate synthase small subunit: CARA (18611761).
Step 3: Carbamoyl phosphate <=> L-Citrulline. Reaction R01398 (OTC), as in step 1 of module M00844.
Step 4: L-Citrulline <=> N-(L-Arginino)succinate. Reaction R01954 (LOC18605079), as in step 2 of module M00844.
Step 5: N-(L-Arginino)succinate <=> L-Arginine. Reaction R01086 (18591808), as in step 3 of module M00844.
Step 6: L-Arginine <=> CO2 + Ammonia. Reaction R13308. No gene is listed for this step.

Ascorbate biosynthesis, animals, glucose-1P => ascorbate (module M00129, partly present)
Step 1: D-Glucose 1-phosphate <=> UDP-glucose. Reaction R00289 (18599737, 18600669, USP, UGP3), as in step 1 of module M00854.
Step 2: UDP-glucose <=> UDP-glucuronate. Reaction R00286 (18601622, 18604792, UGD1), as in step 1 of module M00997.
Step 3: UDP-glucuronate <=> beta-D-Glucuronoside. Reaction R01383. No gene is listed for this step.
Step 4: beta-D-Glucuronoside <=> D-Glucuronate. Reaction R01478. No gene is listed for this step.
Step 5: D-Glucuronate <=> L-Gulonate. L-Gulonate + NADP+ <=> D-Glucuronate + NADPH + H+ (R01481, EC 1.1.1.2). Catalysed by alcohol dehydrogenase (NADP+): 108662265, 108662266, 108662286, 18597445, 18597691, 18597692, 18597693, 18605342, 18610063.
Step 6: L-Gulonate <=> L-Gulono-1,4-lactone. Reaction R02933. No gene is listed for this step.
Step 7: L-Gulono-1,4-lactone => Ascorbate. L-Gulono-1,4-lactone + Oxygen <=> L-xylo-Hexulonolactone + Hydrogen peroxide (R03184, EC 1.1.3.8). Catalysed by L-gulonolactone oxidase: 18587950, 18613903. Then: Ascorbate <=> L-xylo-Hexulonolactone (R00647). Non-enzymatic. Alternatively: L-Gulono-1,4-lactone + Oxygen <=> Ascorbate + Hydrogen peroxide (R10053, EC 1.1.3.8). Catalysed by L-gulonolactone oxidase: 18587950, 18613903.

Pantothenate biosynthesis, valine/L-aspartate => pantothenate (module M00119, partly present)
Step 1: L-Valine <=> 3-Methyl-2-oxobutanoic acid. Reaction R01214 (18591913, 18591915, BCAT-2, 18607289, 18607290, 18611350), as in step 5 of module M00019.
Step 2: 3-Methyl-2-oxobutanoic acid <=> 2-Dehydropantoate. 5,10-Methylenetetrahydrofolate + 3-Methyl-2-oxobutanoic acid + H2O <=> Tetrahydrofolate + 2-Dehydropantoate (R01226, EC 2.1.2.11). Catalysed by 3-methyl-2-oxobutanoate hydroxymethyltransferase: 18614072.
Step 3: 2-Dehydropantoate <=> (R)-Pantoate. Reaction R02472. No gene is listed for this step.
Step 4: New starting compound: L-Aspartate <=> beta-Alanine. L-Aspartate <=> beta-Alanine + CO2 (R00489, EC 4.1.1.15). Catalysed by glutamate decarboxylase: 18604490, GAD4.
Step 5: (R)-Pantoate + beta-Alanine <=> Pantothenate. ATP + (R)-Pantoate + beta-Alanine <=> AMP + Diphosphate + Pantothenate (R02473, EC 6.3.2.1). Catalysed by pantoate--beta-alanine ligase: PANC (18612809).

beta-Oxidation, peroxisome, VLCFA (module M00861, partly present)
Step 1: (6Z,9Z,12Z,15Z,18Z,21Z)-Tetracosahexaenoyl-CoA => (2E,6Z,9Z,12Z,15Z,18Z,21Z)-Tetracosaheptaenoyl-CoA. (6Z,9Z,12Z,15Z,18Z,21Z)-Tetracosahexaenoyl-CoA + Oxygen <=> (2E,6Z,9Z,12Z,15Z,18Z,21Z)-Tetracosaheptaenoyl-CoA + Hydrogen peroxide (R07934, EC 1.3.3.6). Catalysed by acyl-CoA oxidase: ACX4, ACX1, 18608795, ACX2.
Step 2: (2E,6Z,9Z,12Z,15Z,18Z,21Z)-Tetracosaheptaenoyl-CoA => (3R,6Z,9Z,12Z,15Z,18Z,21Z)-3-Hydroxytetracosahexaenoyl-CoA. Reaction R07935. No gene is listed for this step.
Step 3: (3R,6Z,9Z,12Z,15Z,18Z,21Z)-3-Hydroxytetracosahexaenoyl-CoA => (6Z,9Z,12Z,15Z,18Z,21Z)-3-Oxotetracosahexaenoyl-CoA. Reaction R07936. No gene is listed for this step.
Step 4: (6Z,9Z,12Z,15Z,18Z,21Z)-3-Oxotetracosahexaenoyl-CoA => (4Z,7Z,10Z,13Z,16Z,19Z)-Docosahexaenoyl-CoA. (4Z,7Z,10Z,13Z,16Z,19Z)-Docosahexaenoyl-CoA + Acetyl-CoA <=> CoA + (6Z,9Z,12Z,15Z,18Z,21Z)-3-Oxotetracosahexaenoyl-CoA (R07937, EC 2.3.1.16). Catalysed by acetyl-CoA acyltransferase 1: PKT4, KAT5.
Step 5: New starting compound: (6Z,9Z,12Z,15Z,18Z)-Tetracosapentaenoyl-CoA => (2E,6Z,9Z,12Z,15Z,18Z)-Tetracosahexaenoyl-CoA. (6Z,9Z,12Z,15Z,18Z)-Tetracosapentaenoyl-CoA + Oxygen <=> (2E,6Z,9Z,12Z,15Z,18Z)-Tetracosahexaenoyl-CoA + Hydrogen peroxide (R07950, EC 1.3.3.6). Catalysed by acyl-CoA oxidase: ACX4, ACX1, 18608795, ACX2.
Step 6: (2E,6Z,9Z,12Z,15Z,18Z)-Tetracosahexaenoyl-CoA => (3R,6Z,9Z,12Z,15Z,18Z)-3-Hydroxytetracosapentaenoyl-CoA. Reaction R07951. No gene is listed for this step.
Step 7: (3R,6Z,9Z,12Z,15Z,18Z)-3-Hydroxytetracosapentaenoyl-CoA => (6Z,9Z,12Z,15Z,18Z)-3-Oxotetracosapentaenoyl-CoA. Reaction R07952. No gene is listed for this step.
Step 8: (6Z,9Z,12Z,15Z,18Z)-3-Oxotetracosapentaenoyl-CoA => (4Z,7Z,10Z,13Z,16Z)-Docosapentaenoyl-CoA. (4Z,7Z,10Z,13Z,16Z)-Docosapentaenoyl-CoA + Acetyl-CoA <=> CoA + (6Z,9Z,12Z,15Z,18Z)-3-Oxotetracosapentaenoyl-CoA (R07953, EC 2.3.1.16). Catalysed by acetyl-CoA acyltransferase 1: PKT4, KAT5.

Mugineic acid biosynthesis, methionine => 3-epihydroxymugineic acid (module M00953, partly present)
Step 1: L-Methionine <=> S-Adenosyl-L-methionine. Reaction R00177 (MAT3, 18600625, 18603754, SAM-2), as in step 1 of module M00034.
Step 2: S-Adenosyl-L-methionine <=> Nicotianamine. 3 S-Adenosyl-L-methionine <=> 3 5'-Methylthioadenosine + Nicotianamine (R00075, EC 2.5.1.43). Catalysed by nicotianamine synthase: 18589241, NAS4 (18600574), 18603633.
Step 3: Nicotianamine <=> 3''-Deamino-3''-oxonicotianamine. Reaction R07277. No gene is listed for this step.
Step 4: 3''-Deamino-3''-oxonicotianamine <=> 2'-Deoxymugineic acid. 2'-Deoxymugineic acid + NAD+ <=> 3''-Deamino-3''-oxonicotianamine + NADH + H+ (R07141, EC 1.1.1.285). Catalysed by 3''-deamino-3''-oxonicotianamine reductase: 18609356, 18609357. Alternatively: 2'-Deoxymugineic acid + NADP+ <=> 3''-Deamino-3''-oxonicotianamine + NADPH + H+ (R07142, EC 1.1.1.285). Catalysed by 3''-deamino-3''-oxonicotianamine reductase: 18609356, 18609357.
Step 5: 2'-Deoxymugineic acid <=> Mugineic acid. Reaction R07185. No gene is listed for this step.
Step 6: Mugineic acid <=> 3-Epihydroxymugineic acid. Reaction R07186. No gene is listed for this step.
Step 7: From the product of step 4: 2'-Deoxymugineic acid <=> 3-Epihydroxy-2'-deoxymugineic acid. Reaction R07187. No gene is listed for this step.
Step 8: 3-Epihydroxy-2'-deoxymugineic acid <=> 3-Epihydroxymugineic acid. Reaction R12826. No gene is listed for this step.

Pantothenate biosynthesis, 2-oxoisovalerate/spermine => pantothenate (module M00913, partly present)
Step 1: 3-Methyl-2-oxobutanoic acid <=> 2-Dehydropantoate. Reaction R01226 (18614072), as in step 2 of module M00119.
Step 2: 2-Dehydropantoate <=> (R)-Pantoate. Reaction R02472. No gene is listed for this step.
Step 3: New starting compound: Spermine <=> 3-Aminopropanal. Spermine + Oxygen + H2O <=> Spermidine + 3-Aminopropanal + Hydrogen peroxide (R09076, EC 1.5.3.16, 1.5.3.17). Catalysed by spermine oxidase: PAO5 (18588398); polyamine oxidase: PAO1 (18614594); polyamine oxidase: 18612191.
Step 4: 3-Aminopropanal <=> beta-Alanine. 3-Aminopropanal + NAD+ + H2O <=> beta-Alanine + NADH + H+ (R00904, EC 1.2.1.3). Catalysed by aldehyde dehydrogenase (NAD+): 18589829, ALDH3H1 (18592364), 18600736, ALDH22A1 (18603641), ALDH2B4 (18603880), 18609398, ALDH3F1 (18610826), 18611954; aldehyde dehydrogenase family 7 member A1: ALDH7B4.
Step 5: (R)-Pantoate + beta-Alanine <=> Pantothenate. Reaction R02473 (PANC), as in step 5 of module M00119.

Phenylalanine biosynthesis, chorismate => phenylpyruvate => phenylalanine (module M00024, partly present)
Step 1: Chorismate <=> Prephenate. Reaction R01715 (CM2, CM1, CM3), as in step 1 of module M00910.
Step 2: Prephenate <=> Phenylpyruvate. Prephenate <=> Phenylpyruvate + H2O + CO2 (R01373, EC 4.2.1.51, 4.2.1.91). Catalysed by arogenate/prephenate dehydratase: 18590108, 18590394, ADT1, 18610582.
Step 3: Phenylpyruvate <=> L-Phenylalanine. L-Phenylalanine + 2-Oxoglutarate <=> Phenylpyruvate + L-Glutamate (R00694, EC 2.6.1.1, 2.6.1.5, 2.6.1.9). Catalysed by aspartate aminotransferase, chloroplastic: ASP5; tyrosine aminotransferase: TAT7, 18608750, 18608751, 18608756; histidinol-phosphate aminotransferase: LOC18592934; aspartate aminotransferase, cytoplasmic: ASP3, 18587937, 18588579; aspartate aminotransferase, mitochondrial: ASP1; bifunctional aspartate aminotransferase and glutamate/aspartate-prephenate aminotransferase: AAT.

Methionine degradation (module M00035, partly present)
Step 1: L-Methionine <=> S-Adenosyl-L-methionine. Reaction R00177 (MAT3, 18600625, 18603754, SAM-2), as in step 1 of module M00034.
Step 2: S-Adenosyl-L-methionine <=> S-Adenosyl-L-homocysteine. S-Adenosyl-L-methionine + DNA cytosine <=> S-Adenosyl-L-homocysteine + 5-Methylcytosine in DNA (R04858, EC 2.1.1.37). Catalysed by DNA (cytosine-5)-methyltransferase 1: CMT3 (18589648), CMT2 (18606863), 18607154, 18611994; DNA (cytosine-5)-methyltransferase 3: 18593109.
Step 3: S-Adenosyl-L-homocysteine <=> L-Homocysteine. S-Adenosyl-L-homocysteine + H2O <=> Adenosine + L-Homocysteine (R00192, EC 3.13.2.1). Catalysed by adenosylhomocysteinase: 18602642, 18605016.
Step 4: L-Serine + L-Homocysteine <=> L-Cystathionine. Reaction R01290. No gene is listed for this step.

Inositol phosphate metabolism, PI=> PIP2 => Ins(1,4,5)P3 => Ins(1,3,4,5)P4 (module M00130, partly present)
Step 1: 1-Phosphatidyl-D-myo-inositol <=> 1-Phosphatidyl-1D-myo-inositol 4-phosphate. ATP + 1-Phosphatidyl-D-myo-inositol <=> ADP + 1-Phosphatidyl-1D-myo-inositol 4-phosphate (R03361, EC 2.7.1.67). Catalysed by phosphatidylinositol 4-kinase A: 18608152; phosphatidylinositol 4-kinase B: LOC18611847 (18611847).
Step 2: 1-Phosphatidyl-1D-myo-inositol 4-phosphate <=> 1-Phosphatidyl-D-myo-inositol 4,5-bisphosphate. ATP + 1-Phosphatidyl-1D-myo-inositol 4-phosphate <=> ADP + 1-Phosphatidyl-D-myo-inositol 4,5-bisphosphate (R03469, EC 2.7.1.68). Catalysed by 1-phosphatidylinositol-4-phosphate 5-kinase: 18587206, PIP5K2 (18592268), PIP5K9 (18598063), PIP5K5 (18598738), 18607333, PIPK10 (18614041).
Step 3: 1-Phosphatidyl-D-myo-inositol 4,5-bisphosphate <=> D-myo-Inositol 1,4,5-trisphosphate. 1-Phosphatidyl-D-myo-inositol 4,5-bisphosphate + H2O <=> D-myo-Inositol 1,4,5-trisphosphate + 1,2-Diacyl-sn-glycerol (R03435, EC 3.1.4.11). Catalysed by phosphatidylinositol phospholipase C, delta: 18585851, 18585852, 18590488, 18590489, 18590491.
Step 4: D-myo-Inositol 1,4,5-trisphosphate <=> 1D-myo-Inositol 1,3,4,5-tetrakisphosphate. Reaction R03433. No gene is listed for this step.

CMP-KDO biosynthesis, ribulose-5P => CMP-KDO (module M00063, partly present)
Step 1: D-Ribulose 5-phosphate <=> D-Arabinose 5-phosphate. D-Arabinose 5-phosphate <=> D-Ribulose 5-phosphate (R01530, EC 5.3.1.13). Catalysed by arabinose-5-phosphate isomerase: SETH3 (18613126).
Step 2: D-Arabinose 5-phosphate <=> 3-Deoxy-D-manno-octulosonate 8-phosphate. 3-Deoxy-D-manno-octulosonate 8-phosphate + Orthophosphate <=> Phosphoenolpyruvate + D-Arabinose 5-phosphate + H2O (R03254, EC 2.5.1.55). Catalysed by 2-dehydro-3-deoxyphosphooctonate aldolase (KDO 8-P synthase): 18595095.
Step 3: 3-Deoxy-D-manno-octulosonate 8-phosphate <=> 3-Deoxy-D-manno-octulosonate. Reaction R03350. No gene is listed for this step.
Step 4: 3-Deoxy-D-manno-octulosonate <=> CMP-3-deoxy-D-manno-octulosonate. CTP + 3-Deoxy-D-manno-octulosonate <=> Diphosphate + CMP-3-deoxy-D-manno-octulosonate (R03351, EC 2.7.7.38). Catalysed by 3-deoxy-manno-octulosonate cytidylyltransferase (CMP-KDO synthetase): CKS (18593937).

Isoleucine biosynthesis, pyruvate => 2-oxobutanoate (module M00535, partly present)
Step 1: Pyruvate <=> (R)-2-Methylmalate. Reaction R07399. No gene is listed for this step.
Step 2: (R)-2-Methylmalate <=> 2-Methylmaleate. (R)-2-Methylmalate <=> 2-Methylmaleate + H2O (R03896, EC 4.2.1.35). Catalysed by 3-isopropylmalate/(R)-2-methylmalate dehydratase large subunit: 18603322, 18603323; 3-isopropylmalate/(R)-2-methylmalate dehydratase small subunit: 18608410.
Step 3: 2-Methylmaleate <=> D-erythro-3-Methylmalate. 2-Methylmaleate + H2O <=> D-erythro-3-Methylmalate (R03898, EC 4.2.1.35). Catalysed by 3-isopropylmalate/(R)-2-methylmalate dehydratase large subunit: 18603322, 18603323; 3-isopropylmalate/(R)-2-methylmalate dehydratase small subunit: 18608410.
Step 4: D-erythro-3-Methylmalate <=> 2-Oxobutanoate. 2-Oxobutanoate + CO2 + NADH + H+ <=> D-erythro-3-Methylmalate + NAD+ (R00994, EC 1.1.1.85). Catalysed by 3-isopropylmalate dehydrogenase: 18595372.

Galactose degradation, Leloir pathway, galactose => alpha-D-glucose-1P (module M00632, partly present)
Step 1: D-Galactose <=> alpha-D-Galactose (R10619, EC 5.1.3.3). Catalysed by aldose 1-epimerase: 18507261, 18601467, 18604334, 18604630, 18604634.
Step 2: alpha-D-Galactose <=> alpha-D-Galactose 1-phosphate. Reaction R01092. No gene is listed for this step.
Step 3: alpha-D-Galactose 1-phosphate + UDP-glucose <=> UDP-alpha-D-galactose + D-Glucose 1-phosphate. UDP-glucose + alpha-D-Galactose 1-phosphate <=> D-Glucose 1-phosphate + UDP-alpha-D-galactose (R00955, EC 2.7.7.12). Catalysed by UDPglucose--hexose-1-phosphate uridylyltransferase: 18600294.
Step 4: UDP-alpha-D-galactose <=> UDP-glucose. UDP-glucose <=> UDP-alpha-D-galactose (R00291, EC 5.1.3.2). Catalysed by UDP-glucose 4-epimerase: LOC18586573 (18586573), LOC18606475 (18606475), LOC18606714 (18606714).

Keratan sulfate degradation (module M00079, partly present)
Step 1: Keratan sulfate <=> (Gal)2 (GlcNAc)2 (S)3. Reaction R07805. No gene is listed for this step.
Step 2: (Gal)2 (GlcNAc)2 (S)3 <=> (Gal)2 (GlcNAc)2 (S)2. Reaction R07806. No gene is listed for this step.
Step 3: (Gal)2 (GlcNAc)2 (S)2 <=> (Gal)1 (GlcNAc)2 (S)2. G01977 + H2O <=> G13073 + D-Galactose (R07807, EC 3.2.1.23). Catalysed by beta-galactosidase: BGAL17 (18596143).
Step 4: (Gal)1 (GlcNAc)2 (S)2 <=> (Gal)1 (GlcNAc)2 (S)1. Reaction R07808. No gene is listed for this step.
Step 5: (Gal)1 (GlcNAc)2 (S)1 <=> (Gal)1 (GlcNAc)1 (S)1. G13074 + H2O <=> G01391 + N-Acetyl-D-glucosamine (R07809, EC 3.2.1.52). Catalysed by hexosaminidase: HEXO1 (18586241), HEXO3 (18598700), HEXO2 (18599893).
